Pathway: Biosynthesis of secondary metabolites - Campylobacter lari subsp. concheus LMG 11760 (part 2 of 2)
KEGG pathway cll01110
Organism: Campylobacter lari subsp. concheus LMG 11760 (Prokaryotes > Bacteria > Campylobacterota > Campylobacter)
Derived from the reference map by orthology, which does not show that the pathway is active here.
Only part of this genome's gene assignments is listed here.

Further reactions
* trans,trans-Farnesyl diphosphate <=> di-trans,poly-cis-Undecaprenyl diphosphate. trans,trans-Farnesyl diphosphate + 8 Isopentenyl diphosphate <=> di-trans,poly-cis-Undecaprenyl diphosphate + 8 Diphosphate (R06447, EC 2.5.1.31). Catalysed by undecaprenyl diphosphate synthase: ispU (CONCH_0930).
* trans,trans-Farnesyl diphosphate <=> all-trans-Octaprenyl diphosphate. trans,trans-Farnesyl diphosphate + 5 Isopentenyl diphosphate <=> all-trans-Octaprenyl diphosphate + 5 Diphosphate (R09248, EC 2.5.1.90). Catalysed by octaprenyl-diphosphate synthase: ispB (CONCH_0785).
* Acyl-carrier protein + Malonyl-CoA <=> Malonyl-[acyl-carrier protein]. Malonyl-CoA + Acyl-carrier protein <=> CoA + Malonyl-[acyl-carrier protein] (R01626, EC 2.3.1.39). Catalysed by [acyl-carrier-protein] S-malonyltransferase: fabD (CONCH_0201).
* Acetyl-CoA <=> Malonyl-CoA. ATP + Acetyl-CoA + HCO3- <=> ADP + Orthophosphate + Malonyl-CoA (R00742, EC 6.4.1.2). Catalysed by acetyl-CoA carboxylase, biotin carboxylase subunit: accC (CONCH_1248); acetyl-CoA carboxylase carboxyl transferase subunit alpha: accA (CONCH_0290); acetyl-CoA carboxylase carboxyl transferase subunit beta: accD (CONCH_0211); acetyl-CoA carboxylase biotin carboxyl carrier protein: accB (CONCH_1249).
* Malonyl-CoA <=> Dodecanoyl-[acyl-carrier protein]. Malonyl-CoA + Acetyl-CoA <=> Dodecanoyl-[acyl-carrier protein] (R11671). Catalysed by 3-oxoacyl-[acyl-carrier protein] reductase: fabG (CONCH_0271), CONCH_0301; [acyl-carrier-protein] S-malonyltransferase: fabD.
* L-Aspartate <=> Oxaloacetate. L-Aspartate + 2-Oxoglutarate <=> Oxaloacetate + L-Glutamate (R00355, EC 2.6.1.1). Catalysed by aspartate aminotransferase: aspB.
* Oxaloacetate <=> Phosphoenolpyruvate. ATP + Oxaloacetate <=> ADP + Phosphoenolpyruvate + CO2 (R00341, EC 4.1.1.49). Catalysed by phosphoenolpyruvate carboxykinase (ATP): pckA (CONCH_1156).
* Pyruvate <=> Phosphoenolpyruvate. ATP + Pyruvate <=> ADP + Phosphoenolpyruvate (R00200, EC 2.7.1.40). Catalysed by pyruvate kinase: pykF (CONCH_0485).
* Pyruvate <=> Acetyl-CoA. 2 Reduced ferredoxin + Acetyl-CoA + CO2 + 2 H+ <=> 2 Oxidized ferredoxin + Pyruvate + CoA (R01196, EC 1.2.7.1, 1.2.7.11). Catalysed by 2-oxoglutarate/2-oxoacid ferredoxin oxidoreductase subunit alpha: oorA (CONCH_0832); 2-oxoglutarate/2-oxoacid ferredoxin oxidoreductase subunit beta: oorB (CONCH_0831); pyruvate-ferredoxin/flavodoxin oxidoreductase: por (CONCH_0390).
* 4-Coumarate <=> 4-Hydroxystyrene. 4-Coumarate <=> 4-Hydroxystyrene + CO2 (R02952, EC 4.1.1.102). Catalysed by flavin prenyltransferase: ubiX.
* L-Tyrosine <=> 3-(4-Hydroxyphenyl)pyruvate. L-Tyrosine + 2-Oxoglutarate <=> 3-(4-Hydroxyphenyl)pyruvate + L-Glutamate (R00734, EC 2.6.1.1, 2.6.1.9). Catalysed by aspartate aminotransferase: aspB; histidinol-phosphate aminotransferase: hisC.
* Dimethylallyl diphosphate <=> tRNA containing 6-isopentenyladenosine. Dimethylallyl diphosphate + tRNA adenine <=> Diphosphate + tRNA containing 6-isopentenyladenosine (R01122, EC 2.5.1.75). Catalysed by tRNA dimethylallyltransferase: miaA (CONCH_1376).
* Dimethylallyl diphosphate <=> 1-Hydroxy-2-methyl-2-butenyl 4-diphosphate. Dimethylallyl diphosphate + 2 Oxidized ferredoxin + H2O <=> 1-Hydroxy-2-methyl-2-butenyl 4-diphosphate + 2 Reduced ferredoxin + 2 H+ (R08210, EC 1.17.7.4). Catalysed by 4-hydroxy-3-methylbut-2-en-1-yl diphosphate reductase: ispH.
* Chorismate <=> 3-[(1-Carboxyvinyl)oxy]benzoate. Chorismate <=> 3-[(1-Carboxyvinyl)oxy]benzoate + H2O (R10666, EC 4.2.1.151). Catalysed by chorismate dehydratase: mqnA2 (CONCH_1244).
* 3-[(1-Carboxyvinyl)oxy]benzoate <=> 6-Amino-6-deoxyfutalosine. S-Adenosyl-L-methionine + 3-[(1-Carboxyvinyl)oxy]benzoate + H2O <=> 6-Amino-6-deoxyfutalosine + L-Methionine + HCO3- (R10667, EC 2.5.1.120). Catalysed by aminodeoxyfutalosine synthase: CONCH_0430.
* 6-Amino-6-deoxyfutalosine <=> Dehypoxanthine futalosine. 6-Amino-6-deoxyfutalosine + H2O <=> Dehypoxanthine futalosine + Adenine (R10668, EC 3.2.2.30). Catalysed by adenosylhomocysteine/aminodeoxyfutalosine nucleosidase: pfs (CONCH_0202).
* Dehypoxanthine futalosine <=> Cyclic dehypoxanthine futalosine. Dehypoxanthine futalosine + S-Adenosyl-L-methionine <=> Cyclic dehypoxanthine futalosine + 5'-Deoxyadenosine + L-Methionine (R08588, EC 1.21.98.1). Catalysed by cyclic dehypoxanthinyl futalosine synthase: mqnC (CONCH_0698).
* Cyclic dehypoxanthine futalosine <=> 1,4-Dihydroxy-6-naphthoate. Cyclic dehypoxanthine futalosine <=> 1,4-Dihydroxy-6-naphthoate + Glycerone (R08589, EC 4.1.99.29). Catalysed by 5,8-dihydroxy-2-naphthoate synthase: mqnD (CONCH_0150).
* 6-Amino-6-deoxyfutalosine <=> Futalosine. 6-Amino-6-deoxyfutalosine + H2O <=> Futalosine + Ammonia (R10695, EC 3.5.4.40). Catalysed by aminodeoxyfutalosine deaminase: CONCH_0227.
* 2-Oxoglutarate <=> Succinyl-CoA. 2 Reduced ferredoxin + Succinyl-CoA + CO2 + 2 H+ <=> 2 Oxidized ferredoxin + 2-Oxoglutarate + CoA (R01197, EC 1.2.7.11, 1.2.7.3). Catalysed by 2-oxoglutarate/2-oxoacid ferredoxin oxidoreductase subunit alpha: oorA; 2-oxoglutarate/2-oxoacid ferredoxin oxidoreductase subunit beta: oorB; 2-oxoglutarate ferredoxin oxidoreductase subunit delta: oorD (CONCH_0833); 2-oxoglutarate ferredoxin oxidoreductase subunit gamma: oorC (CONCH_0830).
* Uroporphyrinogen I <=> Coproporphyrinogen I. Uroporphyrinogen I <=> Coproporphyrinogen I + 4 CO2 (R04972, EC 4.1.1.37). Catalysed by uroporphyrinogen decarboxylase: hemE.
* Heme <=> Biliverdin-IX-delta. Heme + 3 Reduced acceptor + 3 Oxygen <=> Biliverdin-IX-delta + CO + Fe2+ + 3 Acceptor + 3 H2O (R11816, EC 1.14.99.58). Catalysed by heme oxygenase (biliverdin-IX-beta and delta-forming): CONCH_0458.
* 3-Phospho-D-glycerate <=> 3-Phospho-D-glyceroyl phosphate. ATP + 3-Phospho-D-glycerate <=> ADP + 3-Phospho-D-glyceroyl phosphate (R01512, EC 2.7.2.3). Catalysed by phosphoglycerate kinase: pgk (CONCH_0419).
* 3-Phospho-D-glycerate <=> 3-Phosphonooxypyruvate. 3-Phospho-D-glycerate + NAD+ <=> 3-Phosphonooxypyruvate + NADH + H+ (R01513, EC 1.1.1.95). Catalysed by D-3-phosphoglycerate dehydrogenase / 2-oxoglutarate reductase: serA (CONCH_1148).
* L-Serine <=> Pyruvate. L-Serine <=> Pyruvate + Ammonia (R00220, EC 4.3.1.17, 4.3.1.19). Catalysed by L-serine dehydratase: sdaA (CONCH_0085); threonine dehydratase: ilvA (CONCH_0917).
* L-Serine <=> O-Phospho-L-serine. O-Phospho-L-serine + H2O <=> L-Serine + Orthophosphate (R00582, EC 3.1.3.3). Catalysed by phosphoserine phosphatase: serB (CONCH_1317).
* O-Phospho-L-serine <=> 3-Phosphonooxypyruvate. O-Phospho-L-serine + 2-Oxoglutarate <=> 3-Phosphonooxypyruvate + L-Glutamate (R04173, EC 2.6.1.52). Catalysed by phosphoserine aminotransferase: serC (CONCH_1300).
* L-Cystathionine <=> L-Homocysteine. L-Cystathionine + H2O <=> L-Homocysteine + Ammonia + Pyruvate (R01286, EC 4.4.1.13). Catalysed by cysteine-S-conjugate beta-lyase: metC (CONCH_0282).
* 2-Oxo-5-methylthiopentanoic acid <=> Homomethionine. 2-Oxo-5-methylthiopentanoic acid + L-Amino acid <=> Homomethionine + 2-Oxo acid (R08622, EC 2.6.1.-). Catalysed by branched-chain amino acid aminotransferase: ilvE.
* 2-Phospho-D-glycerate <=> Phosphoenolpyruvate. 2-Phospho-D-glycerate <=> Phosphoenolpyruvate + H2O (R00658, EC 4.2.1.11). Catalysed by enolase 1/2/3: eno (CONCH_0148).
* 2-Phospho-D-glycerate <=> 3-Phospho-D-glycerate (R01518, EC 5.4.2.12). Catalysed by 2,3-bisphosphoglycerate-independent phosphoglycerate mutase: pgm (CONCH_0270).
* Ammonia <=> L-Glutamine. L-Glutamine + H2O <=> L-Glutamate + Ammonia (R00256, EC 3.5.1.2, 6.3.5.5). Catalysed by carbamoyl-phosphate synthase large subunit: CONCH_0305, carB; carbamoyl-phosphate synthase small subunit: carA; phosphoribosylformylglycinamidine synthase subunit PurQ / glutaminase: purQ (CONCH_0719).
* L-Proline <=> (S)-1-Pyrroline-5-carboxylate. L-Proline + NAD+ <=> (S)-1-Pyrroline-5-carboxylate + NADH + H+ (R01248, EC 1.5.1.2). Catalysed by pyrroline-5-carboxylate reductase: proC (CONCH_0910).
* L-Proline <=> (S)-1-Pyrroline-5-carboxylate. L-Proline + NADP+ <=> (S)-1-Pyrroline-5-carboxylate + NADPH + H+ (R01251, EC 1.5.1.2). Catalysed by pyrroline-5-carboxylate reductase: proC.
* L-Proline <=> (S)-1-Pyrroline-5-carboxylate. L-Proline + Quinone <=> (S)-1-Pyrroline-5-carboxylate + Hydroquinone (R01253, EC 1.5.5.2). Catalysed by RHH-type transcriptional regulator, proline utilization regulon repressor / proline dehydrogenase / delta 1-pyrroline-5-carboxylate dehydrogenase: putA (CONCH_0364).
* CDP-diacylglycerol <=> Phosphatidylserine. CDP-diacylglycerol + L-Serine <=> CMP + Phosphatidylserine (R01800, EC 2.7.8.8). Catalysed by CDP-diacylglycerol---serine O-phosphatidyltransferase: pssA (CONCH_1214).
* Phosphatidylserine <=> Phosphatidylethanolamine. Phosphatidylserine <=> Phosphatidylethanolamine + CO2 (R02055, EC 4.1.1.65). Catalysed by phosphatidylserine decarboxylase: psd (CONCH_0580), CONCH_1213.
* Phosphatidate <=> CDP-diacylglycerol. CTP + Phosphatidate <=> Diphosphate + CDP-diacylglycerol (R01799, EC 2.7.7.41). Catalysed by phosphatidate cytidylyltransferase: cdsA (CONCH_1480).
* Phosphatidate <=> 1-Acyl-sn-glycerol 3-phosphate. Phosphatidate + CoA <=> 1-Acyl-sn-glycerol 3-phosphate + Acyl-CoA (R02241, EC 2.3.1.51). Catalysed by 1-acyl-sn-glycerol-3-phosphate acyltransferase: plsC (CONCH_0717).
* 1,2-Diacyl-sn-glycerol <=> Phosphatidate. ATP + 1,2-Diacyl-sn-glycerol <=> ADP + Phosphatidate (R02240, EC 2.7.1.107). Catalysed by diacylglycerol kinase (ATP): dgkA (CONCH_0041).
* Phosphatidylcholine <=> (9Z,12Z,15Z)-Octadecatrienoic acid. Phosphatidylcholine + H2O <=> 1-Acyl-sn-glycero-3-phosphocholine + (9Z,12Z,15Z)-Octadecatrienoic acid (R07859, EC 3.1.1.4). Catalysed by phospholipase A1/A2: pldA (CONCH_1484).
* Phosphatidylcholine <=> (9Z,12Z,15Z)-Octadecatrienoic acid. Phosphatidylcholine + H2O <=> 2-Acyl-sn-glycero-3-phosphocholine + (9Z,12Z,15Z)-Octadecatrienoic acid (R07860, EC 3.1.1.32). Catalysed by phospholipase A1/A2: pldA.
* Phosphatidylethanolamine <=> Phosphatidyl-N-methylethanolamine. S-Adenosyl-L-methionine + Phosphatidylethanolamine <=> S-Adenosyl-L-homocysteine + Phosphatidyl-N-methylethanolamine (R02056, EC 2.1.1.17). Catalysed by phosphatidylethanolamine/phosphatidyl-N-methylethanolamine N-methyltransferase: CONCH_0509.
* Phosphatidyl-N-methylethanolamine <=> Phosphatidyl-N-dimethylethanolamine. S-Adenosyl-L-methionine + Phosphatidyl-N-methylethanolamine <=> S-Adenosyl-L-homocysteine + Phosphatidyl-N-dimethylethanolamine (R03424, EC 2.1.1.71). Catalysed by phosphatidylethanolamine/phosphatidyl-N-methylethanolamine N-methyltransferase: CONCH_0509.
* Phosphatidyl-N-dimethylethanolamine <=> Phosphatidylcholine. S-Adenosyl-L-methionine + Phosphatidyl-N-dimethylethanolamine <=> S-Adenosyl-L-homocysteine + Phosphatidylcholine (R01320, EC 2.1.1.71). Catalysed by phosphatidylethanolamine/phosphatidyl-N-methylethanolamine N-methyltransferase: CONCH_0509.
* ADP <=> ATP. ATP + NDP <=> ADP + Nucleoside triphosphate (R00331, EC 2.7.4.6). Catalysed by nucleoside-diphosphate kinase: ndk (CONCH_1285).
* sn-Glycerol 3-phosphate <=> Glycerone phosphate. sn-Glycerol 3-phosphate + NAD+ <=> Glycerone phosphate + NADH + H+ (R00842, EC 1.1.1.94). Catalysed by glycerol-3-phosphate dehydrogenase (NAD(P)+): gpsA (CONCH_1166).
* sn-Glycerol 3-phosphate <=> Glycerone phosphate. sn-Glycerol 3-phosphate + NADP+ <=> Glycerone phosphate + NADPH + H+ (R00844, EC 1.1.1.94). Catalysed by glycerol-3-phosphate dehydrogenase (NAD(P)+): gpsA.
* sn-Glycerol 3-phosphate <=> 1-Acyl-sn-glycerol 3-phosphate. Acyl phosphate + sn-Glycerol 3-phosphate <=> 1-Acyl-sn-glycerol 3-phosphate + Orthophosphate (R12241, EC 2.3.1.275). Catalysed by acyl phosphate:glycerol-3-phosphate acyltransferase: plsY (CONCH_0172).
* D-Ribulose 5-phosphate <=> D-Xylulose 5-phosphate (R01529, EC 5.1.3.1). Catalysed by ribulose-phosphate 3-epimerase: rpe (CONCH_0982).
* 2-Polyprenyl-6-methoxy-1,4-benzoquinone <=> 2-Polyprenyl-3-methyl-6-methoxy-1,4-benzoquinone. 2-Polyprenyl-6-methoxy-1,4-benzoquinone + S-Adenosyl-L-methionine <=> 2-Polyprenyl-3-methyl-6-methoxy-1,4-benzoquinone + S-Adenosyl-L-homocysteine (R08774). Catalysed by demethylmenaquinone methyltransferase / 2-methoxy-6-polyprenyl-1,4-benzoquinol methylase: ubiE.
* D-Fructose 1,6-bisphosphate <=> Glycerone phosphate + D-Glyceraldehyde 3-phosphate (R01068, EC 4.1.2.13). Catalysed by fructose-bisphosphate aldolase, class II: fbaA (CONCH_0863).
* D-Glyceraldehyde 3-phosphate <=> Glycerone phosphate (R01015, EC 5.3.1.1). Catalysed by triosephosphate isomerase (TIM): tpiA (CONCH_0418).
* D-Glyceraldehyde 3-phosphate <=> 3-Phospho-D-glyceroyl phosphate. D-Glyceraldehyde 3-phosphate + Orthophosphate + NAD+ <=> 3-Phospho-D-glyceroyl phosphate + NADH + H+ (R01061, EC 1.2.1.12). Catalysed by glyceraldehyde 3-phosphate dehydrogenase (phosphorylating): gapA (CONCH_0420).
* D-Glyceraldehyde 3-phosphate + D-Fructose 6-phosphate <=> D-Erythrose 4-phosphate + D-Xylulose 5-phosphate. D-Fructose 6-phosphate + D-Glyceraldehyde 3-phosphate <=> D-Erythrose 4-phosphate + D-Xylulose 5-phosphate (R01067, EC 2.2.1.1). Catalysed by transketolase: tkt (CONCH_0112).
* D-Glyceraldehyde 3-phosphate + Sedoheptulose 7-phosphate <=> D-Xylulose 5-phosphate + D-Ribose 5-phosphate. Sedoheptulose 7-phosphate + D-Glyceraldehyde 3-phosphate <=> D-Ribose 5-phosphate + D-Xylulose 5-phosphate (R01641, EC 2.2.1.1). Catalysed by transketolase: tkt.
* D-Ribose 5-phosphate <=> 5-Phospho-alpha-D-ribose 1-diphosphate. ATP + D-Ribose 5-phosphate <=> AMP + 5-Phospho-alpha-D-ribose 1-diphosphate (R01049, EC 2.7.6.1). Catalysed by ribose-phosphate pyrophosphokinase: prs (CONCH_1221).
* D-Ribose 5-phosphate <=> D-Ribulose 5-phosphate (R01056, EC 5.3.1.6). Catalysed by ribose 5-phosphate isomerase B: rpiB (CONCH_0694).
* D-Glyceraldehyde 3-phosphate + Sedoheptulose 7-phosphate <=> D-Erythrose 4-phosphate + D-Fructose 6-phosphate. Sedoheptulose 7-phosphate + D-Glyceraldehyde 3-phosphate <=> D-Erythrose 4-phosphate + D-Fructose 6-phosphate (R08575, EC 2.2.1.2). Catalysed by transaldolase: tal (CONCH_1316).
* D-Fructose 6-phosphate <=> D-Fructose 1,6-bisphosphate. D-Fructose 1,6-bisphosphate + H2O <=> D-Fructose 6-phosphate + Orthophosphate (R00762, EC 3.1.3.11). Catalysed by fructose-1,6-bisphosphatase I: fbp (CONCH_0734).
* Indole <=> L-Tryptophan. L-Serine + Indole <=> L-Tryptophan + H2O (R00674, EC 4.2.1.20). Catalysed by tryptophan synthase beta chain: trpB.
* L-Arginine <=> Agmatine. L-Arginine <=> Agmatine + CO2 (R00566, EC 4.1.1.19). Catalysed by arginine decarboxylase: speA (CONCH_0760).
* Agmatine <=> N-Carbamoylputrescine. Agmatine + H2O <=> N-Carbamoylputrescine + Ammonia (R01416, EC 3.5.3.12). Catalysed by agmatine deiminase: aguA (CONCH_0847).
* Agmatine <=> N1-[(S)-3-amino-3-carboxypropyl]agmatine. N1-[(S)-3-amino-3-carboxypropyl]agmatine + NADP+ + H2O <=> Agmatine + L-Aspartate 4-semialdehyde + NADPH + H+ (R13291, EC 1.5.1.55). Catalysed by carboxyaminopropylagmatine dehydrogenase: CONCH_0462.
* N1-[(S)-3-amino-3-carboxypropyl]agmatine <=> N1-(3-Aminopropyl)agmatine. N1-[(S)-3-amino-3-carboxypropyl]agmatine <=> N1-(3-Aminopropyl)agmatine + CO2 (R13284, EC 4.1.1.127). Catalysed by carboxyaminopropylagmatine decarboxylase: nspC (CONCH_0355).
* Prephenate <=> 3-(4-Hydroxyphenyl)pyruvate. Prephenate + NAD+ <=> 3-(4-Hydroxyphenyl)pyruvate + CO2 + NADH + H+ (R01728, EC 1.3.1.12). Catalysed by prephenate dehydrogenase: tyrA (CONCH_0213).
* (S)-Malate <=> Oxaloacetate. (S)-Malate + Quinone <=> Oxaloacetate + Hydroquinone (R00361, EC 1.1.5.4). Catalysed by malate dehydrogenase (quinone): mqo (CONCH_0486).
* (S)-Malate <=> Fumarate. (S)-Malate <=> Fumarate + H2O (R01082, EC 4.2.1.2). Catalysed by fumarate hydratase, class II: fumC (CONCH_0427).
* D-Glucose 1-phosphate <=> alpha-D-Glucose 6-phosphate (R00959, EC 5.4.2.2). Catalysed by phosphomannomutase / phosphoglucomutase: CONCH_0259.
* alpha-D-Glucose 6-phosphate <=> beta-D-Glucose 6-phosphate (R02739, EC 5.3.1.9). Catalysed by glucose-6-phosphate isomerase: pgi (CONCH_0252).
* alpha-D-Glucose 6-phosphate <=> beta-D-Fructose 6-phosphate (R02740, EC 5.3.1.9). Catalysed by glucose-6-phosphate isomerase: pgi.
* alpha-D-Glucose 6-phosphate <=> D-Fructose 6-phosphate (R13199, EC 5.3.1.9). Catalysed by glucose-6-phosphate isomerase: pgi.
* D-Glucose 1-phosphate <=> D-Glucose 6-phosphate (R08639, EC 5.4.2.2). Catalysed by phosphomannomutase / phosphoglucomutase: CONCH_0259.
* D-Glucose 6-phosphate <=> D-Fructose 6-phosphate (R00771, EC 5.3.1.9). Catalysed by glucose-6-phosphate isomerase: pgi.
* Succinate <=> Fumarate. Quinone + Succinate <=> Hydroquinone + Fumarate (R02164, EC 1.3.5.1). Catalysed by succinate dehydrogenase flavoprotein subunit: frdA (CONCH_0342); succinate dehydrogenase iron-sulfur subunit: frdB (CONCH_0343); succinate dehydrogenase subunit C: frdC (CONCH_0341).
* L-Threonine <=> 2-Oxobutanoate. L-Threonine <=> 2-Oxobutanoate + Ammonia (R00996, EC 4.3.1.19). Catalysed by threonine dehydratase: ilvA.
* Fe-coproporphyrin III <=> Coproporphyrin III. Fe-coproporphyrin III + 2 H+ <=> Coproporphyrin III + Fe2+ (R11329, EC 4.99.1.9). Catalysed by protoporphyrin/coproporphyrin ferrochelatase: hemH.
* Aminofructose 6-phosphate <=> Iminoerythrose 4-phosphate. Aminofructose 6-phosphate + D-Ribose 5-phosphate <=> Iminoerythrose 4-phosphate + Sedoheptulose 7-phosphate (R06590, EC 2.2.1.1). Catalysed by transketolase: tkt.
* AMP <=> ADP. ATP + AMP <=> 2 ADP (R00127, EC 2.7.4.3). Catalysed by adenylate kinase: adk (CONCH_0657).
* IMP <=> 1-(5'-Phosphoribosyl)-5-formamido-4-imidazolecarboxamide. IMP + H2O <=> 1-(5'-Phosphoribosyl)-5-formamido-4-imidazolecarboxamide (R01127, EC 3.5.4.10). Catalysed by phosphoribosylaminoimidazolecarboxamide formyltransferase / IMP cyclohydrolase: purH (CONCH_0550).
* IMP <=> Xanthosine 5'-phosphate. IMP + NAD+ + H2O <=> Xanthosine 5'-phosphate + NADH + H+ (R01130, EC 1.1.1.205). Catalysed by IMP dehydrogenase: guaB (CONCH_1114).
* Xanthosine 5'-phosphate <=> Xanthine. Xanthosine 5'-phosphate + Diphosphate <=> Xanthine + 5-Phospho-alpha-D-ribose 1-diphosphate (R02142, EC 2.4.2.22). Catalysed by xanthine phosphoribosyltransferase: CONCH_0432.
* Xanthosine 5'-phosphate <=> Xanthosine. Xanthosine 5'-phosphate + H2O <=> Xanthosine + Orthophosphate (R02719, EC 3.1.3.5). Catalysed by 5'/3'-nucleotidase: surE (CONCH_1327).
* L-Asparagine <=> L-Aspartate. L-Asparagine + H2O <=> L-Aspartate + Ammonia (R00485, EC 3.5.1.1). Catalysed by L-asparaginase: ansB (CONCH_0079); L-asparaginase / beta-aspartyl-peptidase: CONCH_1338.
* Sulfate <=> Adenylyl sulfate. ATP + Sulfate <=> Diphosphate + Adenylyl sulfate (R00529, EC 2.7.7.4). Catalysed by sulfate adenylyltransferase subunit 1: cysN (CONCH_0321); sulfate adenylyltransferase subunit 2: cysD (CONCH_0320); sulfate adenylyltransferase: sat (CONCH_0245).
* Ethanol <=> Acetaldehyde. Ethanol + NADP+ <=> Acetaldehyde + NADPH + H+ (R00746, EC 1.1.1.2). Catalysed by alcohol dehydrogenase (NADP+): CONCH_0349.
* 5-Phosphoribosylamine <=> 5-Phospho-alpha-D-ribose 1-diphosphate. 5-Phosphoribosylamine + Diphosphate + L-Glutamate <=> L-Glutamine + 5-Phospho-alpha-D-ribose 1-diphosphate + H2O (R01072, EC 2.4.2.14). Catalysed by amidophosphoribosyltransferase: purF (CONCH_1354).
* L-Leucine <=> 4-Methyl-2-oxopentanoate. L-Leucine + 2-Oxoglutarate <=> 4-Methyl-2-oxopentanoate + L-Glutamate (R01090, EC 2.6.1.42). Catalysed by branched-chain amino acid aminotransferase: ilvE.
* Apo-[acyl-carrier protein] <=> Acyl-carrier protein. CoA + Apo-[acyl-carrier protein] <=> Adenosine 3',5'-bisphosphate + Acyl-carrier protein (R01625, EC 2.7.8.7). Catalysed by holo-[acyl-carrier protein] synthase: acpS (CONCH_0272).
* 5-Phosphoribosylamine <=> 5'-Phosphoribosylglycinamide. ATP + 5-Phosphoribosylamine + Glycine <=> ADP + Orthophosphate + 5'-Phosphoribosylglycinamide (R04144, EC 6.3.4.13). Catalysed by phosphoribosylamine---glycine ligase: purD (CONCH_0511).
* 5'-Phosphoribosylglycinamide <=> 5'-Phosphoribosyl-N-formylglycinamide. 10-Formyltetrahydrofolate + 5'-Phosphoribosylglycinamide <=> Tetrahydrofolate + 5'-Phosphoribosyl-N-formylglycinamide (R04325, EC 2.1.2.2). Catalysed by phosphoribosylglycinamide formyltransferase 1: purN (CONCH_1415).
* 5'-Phosphoribosyl-N-formylglycinamide <=> 2-(Formamido)-N1-(5'-phosphoribosyl)acetamidine. ATP + 5'-Phosphoribosyl-N-formylglycinamide + L-Glutamine + H2O <=> ADP + Orthophosphate + 2-(Formamido)-N1-(5'-phosphoribosyl)acetamidine + L-Glutamate (R04463, EC 6.3.5.3). Catalysed by phosphoribosylformylglycinamidine synthase subunit PurS: purS (CONCH_0720); phosphoribosylformylglycinamidine synthase subunit PurQ / glutaminase: purQ; phosphoribosylformylglycinamidine synthase subunit PurL: purL (CONCH_0552).
* 2-(Formamido)-N1-(5'-phosphoribosyl)acetamidine <=> Aminoimidazole ribotide. ATP + 2-(Formamido)-N1-(5'-phosphoribosyl)acetamidine <=> ADP + Orthophosphate + Aminoimidazole ribotide (R04208, EC 6.3.3.1). Catalysed by phosphoribosylformylglycinamidine cyclo-ligase: purM (CONCH_0051).
* 5-Carboxyamino-1-(5-phospho-D-ribosyl)imidazole <=> 1-(5-Phospho-D-ribosyl)-5-amino-4-imidazolecarboxylate (R07405, EC 5.4.99.18). Catalysed by 5-(carboxyamino)imidazole ribonucleotide mutase: purE (CONCH_0957).
* 1-(5-Phospho-D-ribosyl)-5-amino-4-imidazolecarboxylate <=> 1-(5'-Phosphoribosyl)-5-amino-4-(N-succinocarboxamide)-imidazole. ATP + 1-(5-Phospho-D-ribosyl)-5-amino-4-imidazolecarboxylate + L-Aspartate <=> ADP + Orthophosphate + 1-(5'-Phosphoribosyl)-5-amino-4-(N-succinocarboxamide)-imidazole (R04591, EC 6.3.2.6). Catalysed by phosphoribosylaminoimidazole-succinocarboxamide synthase: purC (CONCH_0721).
* 1-(5'-Phosphoribosyl)-5-amino-4-(N-succinocarboxamide)-imidazole <=> 1-(5'-Phosphoribosyl)-5-amino-4-imidazolecarboxamide. 1-(5'-Phosphoribosyl)-5-amino-4-(N-succinocarboxamide)-imidazole <=> Fumarate + 1-(5'-Phosphoribosyl)-5-amino-4-imidazolecarboxamide (R04559, EC 4.3.2.2). Catalysed by adenylosuccinate lyase: purB (CONCH_0022).
* 1-(5'-Phosphoribosyl)-5-amino-4-imidazolecarboxamide <=> 1-(5'-Phosphoribosyl)-5-formamido-4-imidazolecarboxamide. 10-Formyltetrahydrofolate + 1-(5'-Phosphoribosyl)-5-amino-4-imidazolecarboxamide <=> Tetrahydrofolate + 1-(5'-Phosphoribosyl)-5-formamido-4-imidazolecarboxamide (R04560, EC 2.1.2.3). Catalysed by phosphoribosylaminoimidazolecarboxamide formyltransferase / IMP cyclohydrolase: purH.
* 2-Octaprenyl-6-methoxy-1,4-benzoquinone <=> 2-Octaprenyl-3-methyl-6-methoxy-1,4-benzoquinone. 2-Octaprenyl-6-methoxy-1,4-benzoquinone + S-Adenosyl-L-methionine <=> 2-Octaprenyl-3-methyl-6-methoxy-1,4-benzoquinone + S-Adenosyl-L-homocysteine (R04990). Catalysed by demethylmenaquinone methyltransferase / 2-methoxy-6-polyprenyl-1,4-benzoquinol methylase: ubiE.
* UDP-glucose <=> D-Glucose 1-phosphate. UTP + D-Glucose 1-phosphate <=> Diphosphate + UDP-glucose (R00289, EC 2.7.7.9). Catalysed by UTP--glucose-1-phosphate uridylyltransferase: galU (CONCH_0253).

Other genes on the map
* plsX (CONCH_1288): acyl phosphate synthase [K03621; EC 2.3.1.274]
* aguB (CONCH_0845): N-carbamoylputrescine amidohydrolase [K12251; EC 3.5.1.53]

Modules complete in this genome
* Valine/isoleucine biosynthesis, pyruvate => valine / 2-oxobutanoate => isoleucine (M00019)
* Cysteine biosynthesis, serine => cysteine (M00021)
* Shikimate pathway, phosphoenolpyruvate + erythrose-4P => chorismate (M00022)
* Histidine biosynthesis, PRPP => histidine (M00026)
* Threonine biosynthesis, aspartate => homoserine => threonine (M00018)
* Heme biosynthesis, plants and bacteria, glutamate => heme (M00121)
